Mycolic acid biosynthesis - Wolbachia endosymbiont of Ceratosolen solmsi
KEGG pathway weno00074
Organism: Wolbachia endosymbiont of Ceratosolen solmsi (Prokaryotes > Bacteria > Alphaproteobacteria > Wolbachia)
Projected from a reference pathway through KEGG orthologs, so not all of it need apply to this organism.
Only part of this genome's gene assignments is listed here.
Class: Metabolism > Lipid metabolism

Reactions:
- Malonyl-CoA + Acyl-carrier protein => Malonyl-[acyl-carrier protein]. Malonyl-CoA + Acyl-carrier protein <=> CoA + Malonyl-[acyl-carrier protein] (R01626, EC 2.3.1.39). Catalysed by [acyl-carrier-protein] S-malonyltransferase: fabD (HUB95_01270).
